Phosphatidylcholine Biosynthesis PC(14:1(9Z)/18:0) (SMP0080463, PW081479)

Organism: Bos taurus
Category: Metabolite Pathway / Metabolic
Propagated by homology from SMP0014250

Description
Phosphatidylcholines (PC) are a class of phospholipids that incorporate a phosphocholine headgroup into a diacylglycerol backbone. They are the most abundant phospholipid in eukaryotic cell membranes and has both structural and signalling roles. In eukaryotes, there exist two phosphatidylcholine biosynthesis pathways: the Kennedy pathway and the methylation pathway. The Kennedy pathway begins with the direct phosphorylation of free choline into phosphocholine followed by conversion into CDP-choline and subsequently phosphatidylcholine. It is the major synthesis route in animals. The methylation pathway involves the 3 successive methylations of phosphatidylethanolamine to form phosphatidylcholine. The first reaction of the Kennedy pathway involves the cytosol-localized enzyme choline/ethanolamine kinase catalyzing the conversion of choline into phosphocholine. Second, choline-phosphate cytidylyltransferase, localized to the endoplasmic reticulum membrane, catalyzes the conversion of phosphocholine to CDP-choline. Last, choline/ethanolaminephosphotransferase catalyzes phosphatidylcholine biosynthesis from CDP-choline. It requires either magnesium or manganese ions as cofactors. A parallel Kennedy pathway forms phosphatidylethanolamine from ethanolamine - the only difference being a different enzyme, ethanolamine-phosphate cytidylyltransferase, catalyzing the second step. Phosphatidylethanolamine is also synthesized from phosphatidylserine in the mitochondrial membrane by phosphatidylserine decarboxylase. Phosphatidylethanolamine funnels into the methylation pathway in which phosphatidylethanolamine N-methyltransferase (PEMT) then catalyzes three sequential N-methylation steps to convert phosphatidylethanolamine to phosphatidylcholine. PEMT uses S-adenosyl-L-methionine as a methyl donor.

Steps
1. PS(14:1(9Z)/18:0) => PE(14:1(9Z)/18:0) + Carbon dioxide; catalysed by Phosphatidylserine decarboxylase proenzyme, mitochondrial (PISD)
2. Transport: PE(14:1(9Z)/18:0) [Mitochondrial Inner Membrane] => PE(14:1(9Z)/18:0) [Mitochondrial membrane]
3. Transport: PE(14:1(9Z)/18:0) [Endoplasmic Reticulum Membrane] => PE(14:1(9Z)/18:0) [Mitochondrial membrane]
4. PE(14:1(9Z)/18:0) + S-Adenosylmethionine => S-Adenosylhomocysteine + PE-NMe(14:1(9Z)/18:0); catalysed by Phosphatidylethanolamine N-methyltransferase (PEMT)
5. PE-NMe(14:1(9Z)/18:0) + S-Adenosylmethionine => S-Adenosylhomocysteine + PE-NMe2(14:1(9Z)/18:0); catalysed by Phosphatidylethanolamine N-methyltransferase (PEMT); EC 2.1.1.71
6. PE-NMe2(14:1(9Z)/18:0) + S-Adenosylmethionine => S-Adenosylhomocysteine + PC(14:1(9Z)/18:0); catalysed by Phosphatidylethanolamine N-methyltransferase (PEMT); EC 2.1.1.71
7. Transport: PC(14:1(9Z)/18:0) [Endoplasmic Reticulum Membrane] => PC(14:1(9Z)/18:0) [Mitochondrial membrane]
8. Ethanolamine + Adenosine triphosphate => Adenosine diphosphate + Hydrogen Ion + O-Phosphoethanolamine; catalysed by Choline kinase alpha (CHKA); EC 2.7.1.82
9. Cytidine triphosphate + O-Phosphoethanolamine => CDP-Ethanolamine + Pyrophosphate; catalysed by Ethanolamine-phosphate cytidylyltransferase (PCYT2); EC 2.7.7.14
10. CDP-Ethanolamine + DG(14:1(9Z)/18:0/0:0) => Cytidine monophosphate + PE(14:1(9Z)/18:0); catalysed by Ethanolaminephosphotransferase 1 (SELENOI)
11. Choline + Adenosine triphosphate => Adenosine diphosphate + Phosphorylcholine; catalysed by Choline kinase alpha (CHKA)
12. Cytidine triphosphate + Phosphorylcholine => CDP-Choline + Pyrophosphate; catalysed by Ethanolamine-phosphate cytidylyltransferase (PCYT2); EC 2.7.7.15
13. DG(14:1(9Z)/18:0/0:0) + CDP-Choline => Cytidine monophosphate + Hydrogen Ion + PC(14:1(9Z)/18:0); catalysed by Ethanolaminephosphotransferase 1 (SELENOI)

Proteins
Phosphatidylethanolamine N-methyltransferase (PEMT, Q7YRH6); Phosphatidylserine decarboxylase proenzyme, mitochondrial (PISD, Q58DH2); Ethanolamine-phosphate cytidylyltransferase (PCYT2, Q5EA75); Choline kinase alpha (CHKA, F1MI39); Ethanolaminephosphotransferase 1 (SELENOI, Q17QM4)

Metabolites
Adenosine diphosphate; Adenosine triphosphate; CDP-Choline; CDP-Ethanolamine; Carbon dioxide; Choline; Cytidine monophosphate; Cytidine triphosphate; DG(14:1(9Z)/18:0/0:0); Ethanolamine; Hydrogen Ion; O-Phosphoethanolamine; PC(14:1(9Z)/18:0); PE(14:1(9Z)/18:0); PE-NMe(14:1(9Z)/18:0); PE-NMe2(14:1(9Z)/18:0); PS(14:1(9Z)/18:0); Phosphorylcholine; Pyrophosphate; S-Adenosylhomocysteine; S-Adenosylmethionine

References
PMID 16305752, PMID 19393038, PMID 6859873